One subsystem of B_fragilis_HM_711 (behzadk/ParaGEM), a genome-scale metabolic model of an organism or community that the file does not name: 70 reactions and 6 genes.
The model file names no subsystems; reactions are grouped by the subsystem or pathway that their identifiers have in BiGG, VMH, KEGG or MetaCyc, so a group may be only a fragment of its pathway.

- 3 Hydroxyphenylacetic acid [extracellular space] <=> 3 Hydroxyphenylacetic acid [periplasm]. 3 hydroxyphenylacetic acid transport via diffusion extracellular to periplasm, encoded by EIY90378_1.
- Acetate [extracellular space] <=> Acetate [periplasm]. Acetate transport via diffusion (extracellular to periplasm), encoded by EIY91500_1 or EIY95243_1.
- Adenine [extracellular space] <=> Adenine [periplasm]. Adenine transport via diffusion (extracellular to periplasm), no gene assigned.
- D-Alanyl-D-alanine [extracellular space] <=> D-Alanyl-D-alanine [periplasm]. D-alanyl-D-alanine (DalaDala) transport via diffusion (extracellular to periplasm), no gene assigned.
- L-Arabinose [extracellular space] <=> L-Arabinose [periplasm]. L-arabinose transport via diffusion (extracellular to periplasm), no gene assigned.
- L-Arginine [extracellular space] <=> L-Arginine [periplasm]. L-arginine transport via diffusion (extracellular to periplasm), no gene assigned.
- Arsenite [extracellular space] <=> Arsenite [periplasm]. Arsenite transport via diffusion (extracellular to periplasm), no gene assigned.
- Butyrate (n-C4:0) [extracellular space] <=> Butyrate (n-C4:0) [periplasm]. Butyrate transport via diffusion (extracellular to periplasm), encoded by EIY91500_1 or EIY95243_1.
- Calcium [extracellular space] <=> Calcium [periplasm]. Calcium (Ca+2) transport via diffusion (extracellular to periplasm) (EC 3.6.3.8), encoded by EIY91500_1 or EIY95243_1.
- Cadmium [extracellular space] <=> Cadmium [periplasm]. Cadmium (Cd+2) transport via diffusion (extracellular to periplasm), encoded by EIY91500_1 or EIY95243_1.
- Cellobiose [extracellular space] <=> Cellobiose [periplasm]. Cellobiose transport transport via diffusion extracellular to periplasm, encoded by EIY90378_1.
- Cellobiose [periplasm] => Cellobiose [cytosol]. Cellobiose transport via permease, no gene assigned.
- Chloride [extracellular space] <=> Chloride [periplasm]. Chloride (Cl-1) transport via diffusion (extracellular to periplasm), encoded by EIY91500_1 or EIY95243_1.
- CO2 [extracellular space] <=> CO2 [periplasm]. CO2 transport via diffusion (extracellular to periplasm), encoded by EIY91500_1 or EIY95243_1.
- Co2+ [extracellular space] <=> Co2+ [periplasm]. Cobalt (Co+2) transport via diffusion (extracellular to periplasm), encoded by EIY91500_1 or EIY95243_1.
- Cu2+ [extracellular space] <=> Cu2+ [periplasm]. Copper (Cu+2) transport via diffusion (extracellular to periplasm), encoded by EIY91500_1 or EIY95243_1.
- D-Alanine [extracellular space] <=> D-Alanine [periplasm]. D-Alanine transport via diffusion (extracellular to periplasm), no gene assigned.
- D Arabinose [extracellular space] <=> D Arabinose [periplasm]. D-arabinose transport via diffusion (extracellular to periplasm), encoded by EIY90378_1.
- Decanoate (n-C10:0) [extracellular space] <=> Decanoate (n-C10:0) [periplasm]. Decanoate transport via diffusion (extracellular to periplasm), no gene assigned.
- Deoxyguanosine [extracellular space] <=> Deoxyguanosine [periplasm]. Deoxyguanosine transport via diffusion (extracellular to periplasm), no gene assigned.
- Deoxyinosine [extracellular space] <=> Deoxyinosine [periplasm]. Deoxyinosine transport via diffusion (extracellular to periplasm), no gene assigned.
- Ethanol [extracellular space] <=> Ethanol [periplasm]. Ethanol transport via diffusion (extracellular to periplasm), encoded by EIY91500_1 or EIY95243_1.
- Fe2+ [extracellular space] <=> Fe2+ [periplasm]. Iron (II) transport via diffusion (extracellular to periplasm), encoded by EIY91500_1 or EIY95243_1.
- Formate [extracellular space] <=> Formate [periplasm]. Formate transport via diffusion (extracellular to periplasm), encoded by EIY91500_1 or EIY95243_1.
- L-Fucose [extracellular space] <=> L-Fucose [periplasm]. L-fucose transport via diffusion (extracellular to periplasm), no gene assigned.
- Sn-Glycero-3-phosphoethanolamine [extracellular space] <=> Sn-Glycero-3-phosphoethanolamine [periplasm]. Glycero-3-phosphoethanolamine transport via diffusion (extracellular to periplasm), no gene assigned.
- D-Galactose [extracellular space] <=> D-Galactose [periplasm]. D-galactose transport via diffusion (extracellular to periplasm), no gene assigned.
- D-Galacturonate [extracellular space] <=> D-Galacturonate [periplasm]. D-galacturonate transport via diffusion (extracellular to periplasm), encoded by EIY91500_1 or EIY95243_1.
- D-Glucose [extracellular space] <=> D-Glucose [periplasm]. Glucose transport via diffusion (extracellular to periplasm), no gene assigned.
- D-Glucuronate [extracellular space] <=> D-Glucuronate [periplasm]. D-glucuronat transport via diffusion (extracellular to periplasm), encoded by EIY91500_1 or EIY95243_1.
- L-Glutamine [extracellular space] <=> L-Glutamine [periplasm]. L-glutamine transport via diffusion (extracellular to periplasm), no gene assigned.
- Glycerol 3-phosphate [extracellular space] <=> Glycerol 3-phosphate [periplasm]. Glycerol-3-phosphate transport via diffusion (extracellular to periplasm), no gene assigned.
- Glycerol [extracellular space] <=> Glycerol [periplasm]. Glycerol transport via diffusion (extracellular to periplasm), encoded by EIY91500_1 or EIY95243_1.
- Guanosine [extracellular space] <=> Guanosine [periplasm]. Guanosine transport via diffusion (extracellular to periplasm), no gene assigned.
- H2O [extracellular space] <=> H2O [periplasm]. H2O transport via diffusion (extracellular to periplasm), encoded by EIY88682_1 or EIY91500_1 or EIY95243_1 or EIY98303_1 (can also be spontaneous).
- H2 [extracellular space] <=> H2 [periplasm]. Hydrogen transport via diffusion (extracellular to periplasm), encoded by EIY91500_1 or EIY95243_1.
- L-Histidine [extracellular space] <=> L-Histidine [periplasm]. L-histidine transport via diffusion (extracellular to periplasm), no gene assigned.
- H+ [extracellular space] <=> H+ [periplasm]. Proton transport via diffusion (extracellular to periplasm), encoded by EIY91500_1 or EIY95243_1.
- Hypoxanthine [extracellular space] <=> Hypoxanthine [periplasm]. Hypoxanthine transport via diffusion (extracellular to periplasm), encoded by EIY91500_1 or EIY95243_1.
- L-Isoleucine [extracellular space] <=> L-Isoleucine [periplasm]. L-isoleucine transport via diffusion (extracellular to periplasm), encoded by EIY91500_1 or EIY95243_1.
- Potassium [extracellular space] <=> Potassium [periplasm]. Potassium transport via diffusion (extracellular to periplasm), encoded by EIY91500_1 or EIY95243_1.
- L-alanine-D-glutamate [extracellular space] <=> L-alanine-D-glutamate [periplasm]. L-alanyl-D-glutamate transport via diffusion (extracellular to periplasm), no gene assigned.
- L-Leucine [extracellular space] <=> L-Leucine [periplasm]. L-leucine transport via diffusion (extracellular to periplasm), encoded by EIY91500_1 or EIY95243_1.
- Melibiose [extracellular space] <=> Melibiose [periplasm]. Melibiose transport via diffusion (extracellular to periplasm), no gene assigned.
- Methanol [extracellular space] <=> Methanol [periplasm]. Methanol transport via diffusion (extracellular to periplasm), encoded by EIY91500_1 or EIY95243_1.
- L-methionine-R-sulfoxide [extracellular space] <=> L-methionine-R-sulfoxide [periplasm]. L-methionine R-oxide diffusion (extracellular), no gene assigned.
- Magnesium [extracellular space] <=> Magnesium [periplasm]. Magnesium (Mg+2) transport via diffusion (extracellular to periplasm), encoded by EIY91500_1 or EIY95243_1.
- Mn2+ [extracellular space] <=> Mn2+ [periplasm]. Manganese (Mn+2) transport via diffusion (extracellular to periplasm), encoded by EIY91500_1 or EIY95243_1.
- Nitrous oxide [extracellular space] <=> Nitrous oxide [periplasm]. Nitrious oxide transport via diffusion (extracellular to periplasm), no gene assigned.
- Sodium [extracellular space] <=> Sodium [periplasm]. Sodium transport via diffusion (extracellular to periplasm), encoded by EIY91500_1 or EIY95243_1.
- Ammonium [extracellular space] <=> Ammonium [periplasm]. Ammonia transport via diffusion (extracellular to periplasm), encoded by EIY91500_1 or EIY95243_1 (can also be spontaneous).
- Nickel [extracellular space] <=> Nickel [periplasm]. Nickel transport via diffusion (extracellular to periplasm), encoded by EIY91500_1 or EIY95243_1.
- Nitrite [extracellular space] <=> Nitrite [periplasm]. Nitrite transport via diffusion (extracellular to periplasm), encoded by EIY91500_1 or EIY95243_1.
- Nitrate [extracellular space] <=> Nitrate [periplasm]. Nitrate transport via diffusion (extracellular to periplasm), encoded by EIY91500_1 or EIY95243_1.
- Nitric oxide [extracellular space] <=> Nitric oxide [periplasm]. Nitric oxide transport via diffusion (extracellular to periplasm), no gene assigned.
- Octanoate (n-C8:0) [extracellular space] <=> Octanoate (n-C8:0) [periplasm]. Octanoate transport via diffusion (extracellular to periplasm), no gene assigned.
- Phosphate [extracellular space] <=> Phosphate [periplasm]. Phosphate transport via diffusion (extracellular to periplasm), encoded by EIY91500_1 or EIY95243_1.
- Propionate (n-C3:0) [extracellular space] <=> Propionate (n-C3:0) [periplasm]. Propionate transport via diffusion, encoded by EIY91500_1 or EIY95243_1.
- L-Prolinylglycine [extracellular space] <=> L-Prolinylglycine [periplasm]. L-Prolinylglycine transport via diffusion (extracellular to periplasm), no gene assigned.
- Pyruvate [extracellular space] <=> Pyruvate [periplasm]. Pyruvate transport via diffusion (extracellular to periplasm), encoded by EIY91500_1 or EIY95243_1.
- Raffinose [extracellular space] <=> Raffinose [periplasm]. Raffinose transport transport via diffusion extracellular to periplasm, encoded by EIY90378_1.
- D-Ribose [extracellular space] <=> D-Ribose [periplasm]. Ribose transport via diffusion (extracellular to periplasm), no gene assigned.
- Sulfate [extracellular space] <=> Sulfate [periplasm]. Sulfate transport via diffusion (extracellular to periplasm), encoded by EIY91500_1 or EIY95243_1.
- Succinate [extracellular space] <=> Succinate [periplasm]. Succinate transport via diffusion (extracellular to periplasm), no gene assigned.
- D-tartrate [extracellular space] <=> D-tartrate [periplasm]. D-tartrate transport via diffusion (extracellular to periplasm), no gene assigned.
- Urea [extracellular space] <=> Urea [periplasm]. Urea transport via diffusion (extracellular to periplasm), encoded by EIY98359_1.
- L-Valine [extracellular space] <=> L-Valine [periplasm]. L-valine transport via diffusion (extracellular to periplasm), encoded by EIY91500_1 or EIY95243_1.
- Xanthosine [extracellular space] <=> Xanthosine [periplasm]. Xanthosine transport via diffusion (extracellular to periplasm), no gene assigned.
- D-Xylose [extracellular space] <=> D-Xylose [periplasm]. D-xylose transport via diffusion (extracellular to periplasm), no gene assigned.
- Zinc [extracellular space] <=> Zinc [periplasm]. Zinc (Zn+2) transport via diffusion (extracellular to periplasm), encoded by EIY91500_1 or EIY95243_1.

Subsystem: Transport, Outer Membrane Porin